Biotin metabolism in Fusobacterium nucleatum
Subsystem of Fusobacterium nucleatum subsp nucleatum ATCC 25586 (Bhagyasri20/ScRNA_seq), a genome-scale metabolic model of Fusobacterium nucleatum. It holds 11 reactions and 2 genes.
The model file names no subsystems; reactions are grouped by the subsystem or pathway that their identifiers have in BiGG, VMH, KEGG or MetaCyc, so a group may be only a fragment of its pathway.

- Biotinyl-5-AMP + Diphosphate → ATP-energy + Biotin + H+ in the cytosol. Biotin-[acetyl-CoA-carboxylase] ligase, irreversible, encoded by 68766.4.peg.182.
- Holocarboxylase (biotin covalent bound to Lys residue of apoC) + ATP-energy + Bicarbonate → ADP + Carboxybiotin-carboxyl-carrier protein + H+ + phosphate in the cytosol. Biotin-carboxyl-carrier-protein carbon-dioxide ligase ADP-forming, irreversible, encoded by 68766.4.peg.182.
- H+ + Malonyl-[acyl-carrier protein] + Malonyl-CoA methyl ester → 3-ketoglutaryl-ACP methyl ester + CO2 + CoA in the cytosol. Malonyl-CoA condensation catalyzed by FabH, no gene assigned.
- 3-ketoglutaryl-ACP methyl ester + H+ + NADPH → 3-hydroxyglutaryl-ACP methyl ester + NADP+ in the cytosol. 3-ketoacyl-ACP-reductase (FabG), no gene assigned.
- 3-hydroxyglutaryl-ACP methyl ester → Enoylglutaryl-ACP methyl ester + H2O in the cytosol. 3-hydroxyacyl-ACP-dehydratase (FabZ), no gene assigned.
- Enoylglutaryl-ACP methyl ester + H+ + NADPH → Glutaryl-ACP methyl ester + NADP+ in the cytosol. Enoyl-ACP-reductase (FabI), no gene assigned.
- Glutaryl-ACP methyl ester + H+ + Malonyl-[acyl-carrier protein] → 3-ketopimeloyl-ACP methyl ester + Acyl carrier protein + CO2 in the cytosol. Glutaryl-ACP condensation catalyzed by FabB or FabF, no gene assigned.
- 3-ketopimeloyl-ACP methyl ester + H+ + NADPH → 3-hydroxypimeloyl-ACP methyl ester + NADP+ in the cytosol. 3-ketoacyl-ACP-reductase (FabG), no gene assigned.
- 3-hydroxypimeloyl-ACP methyl ester → Enoylpimeloyl-ACP methyl ester + H2O in the cytosol. 3-hydroxyacyl-ACP-dehydratase (FabZ), no gene assigned.
- Enoylpimeloyl-ACP methyl ester + H+ + NADPH → NADP+ + Pimeloyl-ACP methyl ester in the cytosol. Enoyl-ACP-reductase (FabI), no gene assigned.
- H2O + Pimeloyl-ACP methyl ester → H+ + Methanol + Pimeloyl-ACP in the cytosol. Cleavage of ester from pimeloyl-ACP methyl ester (BioH), encoded by 469604.7.323_7.peg.

Genes: 68766.4.peg.182, 469604.7.323_7.peg